KBase model GCF_000179915.2: Vitamin B6 metabolism
Organism: Terriglobus saanensis SP1PR4
7 reactions and 9 genes.
The model file names no subsystems; reactions are grouped by the subsystem or pathway that their identifiers have in BiGG, VMH, KEGG or MetaCyc, so a group may be only a fragment of its pathway.

reaction | equation | compartment | EC | gene rule | PMID
rxn01331_c0: D-erythrose 4-phosphate:NAD+ oxidoreductase | H2O + NAD + D-Erythrose4-phosphate -> NADH + 2 H+ + 4-Phosphoerythronate | cytosol | 1.2.1.72 | ACIPR4_RS06760 | -
rxn00208_c0: Pyridoxamine-5'-phosphate:oxygen oxidoreductase (deaminating) | H2O + O2 + Pyridoxamine phosphate -> NH3 + Pyridoxal phosphate + H2O2 | cytosol | 1.4.3.5 | ACIPR4_RS06785 | -
rxn03951_c0: NAD-dependent threonine 4-phosphate dehydrogenase | NAD + 4-(Phosphonooxy)-threonine <-> NADH + H+ + 2-Amino-3-oxo-4-phosphonooxybutyrate | cytosol | 1.1.1.262 | ACIPR4_RS14030 | -
rxn03446_c0: O-Phospho-4-hydroxy-L-threonine phospho-lyase (adding water) | H2O + 4-(Phosphonooxy)-threonine -> Phosphate + 4-Hydroxy-L-threonine | cytosol | 4.2.3.1 | ACIPR4_RS04250 and ACIPR4_RS04875 and ACIPR4_RS05920 | -
rxn05144_c0: Pyridoxal 5-phosphate synthase | L-Glutamine + Glyceraldehyde3-phosphate + D-Ribulose5-phosphate -> 3 H2O + Phosphate + Pyridoxal phosphate + L-Glutamate + H+ | cytosol | - | ACIPR4_RS09840 or ACIPR4_RS09835 | -
rxn03445_c0: O-Phospho-4-hydroxy-L-threonine:2-oxoglutarate aminotransferase | 2-Oxoglutarate + 4-(Phosphonooxy)-threonine <-> L-Glutamate + 2-Oxo-3-hydroxy-4-phosphobutanoate | cytosol | 2.6.1.52 | ACIPR4_RS00270 | -
rxn00209_c0: Pyridoxine 5-phosphate:oxygen oxidoreductase (deaminating) | O2 + Pyridoxine phosphate -> Pyridoxal phosphate + H2O2 | cytosol | 1.4.3.5 | ACIPR4_RS06785 | -